Valine, leucine and isoleucine degradation in an organism or community that the file does not name
Subsystem of Bifidobacterium_SEED_model (itsamit/BovineGut), a genome-scale metabolic model of an organism or community that the file does not name. It holds 4 reactions and 2 genes.
The model file names no subsystems; reactions are grouped by the subsystem or pathway that their identifiers have in BiGG, VMH, KEGG or MetaCyc, so a group may be only a fragment of its pathway.

1. L-Isoleucine:2-oxoglutarate aminotransferase (rxn01575_c0), EC 2.6.1.42
   2-Oxoglutarate + L-Isoleucine <=> L-Glutamate + 3MOP  (cytosol_0)
   Genes: fig|6666666.1104739.peg.220

2. L-Valine:2-oxoglutarate aminotransferase (rxn00903_c0), EC 2.6.1.42, 2.6.1.6
   2-Oxoglutarate + L-Valine <=> L-Glutamate + 3-Methyl-2-oxobutanoate  (cytosol_0)
   Genes: fig|6666666.1104739.peg.220

3. L-Leucine:2-oxoglutarate aminotransferase (rxn00806_c0), EC 2.6.1.42, 2.6.1.6, 2.6.1.67
   2-Oxoglutarate + L-Leucine <=> L-Glutamate + 4MOP  (cytosol_0)
   Genes: fig|6666666.1104739.peg.220

4. Methylmalonyl CoA epimerase (rxn01996_c0), EC 5.1.99.1
   L-methylmalonyl-CoA <=> D-methylmalonyl-CoA  (cytosol_0)
   Genes: fig|6666666.1104739.peg.1372